Glycine and Serine Metabolism in an organism or community that the file does not name
Subsystem of SRR9219827.asm1 (Gibbons-Lab/2021_microbiome_course_data), a genome-scale metabolic model of an organism or community that the file does not name. It holds 11 reactions and 15 genes.
The model file names no subsystems; reactions are grouped by the subsystem or pathway that their identifiers have in BiGG, VMH, KEGG or MetaCyc, so a group may be only a fragment of its pathway.

- (S)-2-Hydroxyglutarate + Nicotinamide adenine dinucleotide <=> 2-Oxoglutarate + H+ + Nicotinamide adenine dinucleotide - reduced in the cytosol. (S)-alpha-hydroxyglutarate dehydrogenase (EC 1.1.1.272, 1.1.1.399), encoded by k141_23_141.
- ATP + (R)-Glycerate => D-Glycerate 2-phosphate + ADP + H+ in the cytosol. Glycerate kinase (EC 2.7.1.165, 2.7.1.31), encoded by k141_13_16.
- L-Aspartate 4-semialdehyde + H+ + Nicotinamide adenine dinucleotide - reduced => L-Homoserine + Nicotinamide adenine dinucleotide in the cytosol. Homoserine dehydrogenase  NADH   irreversible (EC 1.1.1.3), encoded by k141_32_91.
- 3-Phospho-D-glycerate + Nicotinamide adenine dinucleotide => 3-Phosphohydroxypyruvate + H+ + Nicotinamide adenine dinucleotide - reduced in the cytosol. Phosphoglycerate dehydrogenase (EC 1.1.1.95), encoded by k141_14_170 or k141_23_141 or k141_33_249.
- 3-Phosphohydroxypyruvate + L-Glutamate => 2-Oxoglutarate + O-Phospho-L-serine in the cytosol. Phosphoserine transaminase (EC 2.6.1.52), encoded by k141_33_329.
- H2O + O-Phospho-L-serine => Phosphate + L-Serine in the cytosol. Phosphoserine phosphatase (L-serine) (EC 3.1.3.3), encoded by k141_19_59 or k141_29_91 or (k141_25_42 and k141_29_91).
- L-Serine + 5,6,7,8-Tetrahydrofolate <=> Glycine + H2O + 5,10-Methylenetetrahydrofolate in the cytosol. Glycine hydroxymethyltransferase, reversible (EC 2.1.2.1), encoded by k141_14_95.
- L-Serine => Ammonium + Pyruvate in the cytosol. L-serine deaminase (EC 4.3.1.15, 4.3.1.17, 4.3.1.19), encoded by k141_29_210 or k141_31_4.
- H2O + O-Phospho-L-serine => Phosphate + L-Serine in the periplasm. Phospho-L-serine phosphatase (periplasmic) (EC 3.1.3.3), encoded by k141_22_17.
- D-Serine => Ammonium + Pyruvate in the cytosol. D-serine deaminase (EC 4.3.1.18), encoded by k141_29_210.
- Nicotinamide adenine dinucleotide + L-Threonine => L-2-Amino-3-oxobutanoate + H+ + Nicotinamide adenine dinucleotide - reduced in the cytosol. L-threonine dehydrogenase (EC 1.1.1.103), encoded by k141_29_383 or k141_33_348.

Genes: k141_23_141, k141_14_95, k141_13_16, k141_32_91, k141_14_170, k141_33_249, k141_33_329, k141_19_59, k141_29_91, k141_25_42, k141_22_17, k141_29_210, k141_31_4, k141_29_383, k141_33_348